Bacillus_anthracis_str._Ames_SEED_model (yw595/SEED): Pyruvate Alanine Serine Interconversions
Organism: Bacillus anthracis str. Ames
4 reactions and 9 genes.

reaction | equation | compartment | EC | gene rule | PMID
rxn00278: L-Alanine:NAD+ oxidoreductase (deaminating) | H2O + NAD + L-Alanine ⇌ NADH + NH3 + Pyruvate + H+ | cytosol | 1.4.1.1 | (peg.4502) or (peg.553) | -
rxn00849: D-Alanine:2-oxoglutarate aminotransferase | 2-Oxoglutarate + D-Alanine ⇌ Pyruvate + D-Glutamate | cytosol | 2.6.1.21 | (peg.2074) or (peg.5066) | -
rxn00166: D-serine ammonia-lyase | D-Serine → NH3 + Pyruvate | cytosol | 4.3.1.18 | peg.1638 | -
rxn00165: L-serine ammonia-lyase | L-Serine → NH3 + Pyruvate | cytosol | 4.3.1.15 | (peg.3024 and peg.3025) or (peg.4019 and peg.4020) | -

Genes: peg.4502, peg.553, peg.1638, peg.3024, peg.3025, peg.4019, peg.4020, peg.2074, peg.5066